Valine, leucine and isoleucine degradation in an organism or community that the file does not name
Subsystem of 1101_or_mb1_mdr_rdr_dp_mb2_lib_bz_fix (JorgeAEP/JorgeEspejel_MasterThesis), a genome-scale metabolic model of an organism or community that the file does not name. It holds 9 reactions and 22 genes.
The model file names no subsystems; reactions are grouped by the subsystem or pathway that their identifiers have in BiGG, VMH, KEGG or MetaCyc, so a group may be only a fragment of its pathway.

- 2-Methylprop-2-enoyl-CoA + H2O -> (S)-3-Hydroxyisobutyryl-CoA in the cytosol. 3-hydroxyacyl-CoA dehydratase (3-hydroxyisobutyryl-CoA) (mitochondria) (EC 4.2.1.17), encoded by HAOEBK_02229 or HAOEBK_02862 or HAOEBK_05964.
- Trans-2-Methylbut-2-enoyl-CoA + H2O -> (S)-3-Hydroxy-2-methylbutyryl-CoA in the cytosol. 2 Methylprop 2 enoyl CoA  2 Methylbut 2 enoyl CoA (EC 4.2.1.17), encoded by HAOEBK_02229 or HAOEBK_02862 or HAOEBK_03885 or HAOEBK_05240 or HAOEBK_05964.
- (S)-3-Hydroxy-2-methylbutyryl-CoA + NAD+ <-> 2-Methyl-3-acetoacetyl-CoA + H+ + NADH in the cytosol. 3 hydroxyacyl CoA dehydrogenase  2 Methylacetoacetyl CoA (EC 1.1.1.178, 1.1.1.35), encoded by HAOEBK_01290 or HAOEBK_03306.
- 2-Methyl-3-acetoacetyl-CoA + CoA -> Acetyl-CoA + Propanoyl-CoA in the cytosol. 2-Methylacetyl-CoA thiolase (EC 2.3.1.16, 2.3.1.9), encoded by HAOEBK_02372 or HAOEBK_05641.
- 3-Methylbut-2-enoyl-CoA + ATP + Bicarbonate -> 3-Methylglutaconyl-CoA + ADP + H+ + Phosphate in the cytosol. Methylcrotonoyl-CoA carboxylase (EC 6.4.1.4), encoded by (HAOEBK_02443 and HAOEBK_02445) or HAOEBK_06088.
- 3-Methylglutaconyl-CoA + H2O <-> Hydroxymethylglutaryl CoA in the cytosol. Methylglutaconyl-CoA hydratase (EC 4.2.1.18), encoded by HAOEBK_02447.
- 4-Methyl-2-oxopentanoate + CoA + NAD+ <-> CO2 + Isovaleryl-CoA + NADH in the cytosol. 2-oxoisovalerate dehydrogenase (acylating; 4-methyl-2-oxopentaoate) (EC 1.2.1.25), encoded by HAOEBK_00206 or (HAOEBK_00241 and HAOEBK_01488) or (HAOEBK_00413 and HAOEBK_01488) or (HAOEBK_01487 and HAOEBK_01488) or (HAOEBK_01293 and HAOEBK_01294 and HAOEBK_01295 and HAOEBK_01296).
- 3-Methyl-2-oxobutanoate + CoA + NAD+ -> CO2 + Isobutyryl-CoA + NADH in the cytosol. 2-oxoisovalerate dehydrogenase (acylating; 3-methyl-2-oxobutanoate) (EC 1.2.1.25), encoded by HAOEBK_00206 or (HAOEBK_00241 and HAOEBK_01488) or (HAOEBK_00413 and HAOEBK_01488) or (HAOEBK_01487 and HAOEBK_01488) or (HAOEBK_01293 and HAOEBK_01294 and HAOEBK_01295 and HAOEBK_01296).
- (S)-3-Methyl-2-oxopentanoate + CoA + NAD+ -> 2-Methylbutanoyl-CoA + CO2 + NADH in the cytosol. 2-oxoisovalerate dehydrogenase (acylating; 3-methyl-2-oxopentanoate) (EC 1.2.1.25), encoded by HAOEBK_00206 or (HAOEBK_00241 and HAOEBK_01488) or (HAOEBK_00413 and HAOEBK_01488) or (HAOEBK_01487 and HAOEBK_01488) or (HAOEBK_01293 and HAOEBK_01294 and HAOEBK_01295 and HAOEBK_01296).